Metabolic pathways - Pseudomonas aeruginosa B18 (part 7 of 10)
KEGG pathway sech01100
Organism: Pseudomonas aeruginosa B18 (Prokaryotes > Bacteria > other Gammaproteobacteria > Pseudomonas)
The steps and any description are KEGG's general ones. This genome's genes are matched to them by orthology.

[Further reactions]
  3-Oxopropanoate <=> Acetyl-CoA. 3-Oxopropanoate + CoA + NAD+ <=> Acetyl-CoA + CO2 + NADH + H+ (R00705, EC 1.2.1.18, 1.2.1.27). Catalysed by malonate-semialdehyde dehydrogenase (acetylating) / methylmalonate-semialdehyde dehydrogenase: B18_00830, B18_07235, B18_15330.
  3-Oxopropanoate <=> Acetyl-CoA. 3-Oxopropanoate + CoA + NADP+ <=> Acetyl-CoA + CO2 + NADPH + H+ (R00706, EC 1.2.1.18). Catalysed by malonate-semialdehyde dehydrogenase (acetylating) / methylmalonate-semialdehyde dehydrogenase: B18_00830, B18_07235, B18_15330.
  N-Acylsphingosine <=> Sphingosine. N-Acylsphingosine + H2O <=> Fatty acid + Sphingosine (R01494, EC 3.5.1.23). Catalysed by neutral ceramidase: B18_15870.
  Reduced FMN <=> FMN. Reduced FMN + NAD+ <=> FMN + NADH + H+ (R05705, EC 1.5.1.36). Catalysed by flavin reductase (NADH): B18_03565.
  p-Cumate <=> cis-2,3-Dihydroxy-2,3-dihydro-p-cumate. p-Cumate + Oxygen + NADH + H+ <=> cis-2,3-Dihydroxy-2,3-dihydro-p-cumate + NAD+ (R05247, EC 1.14.12.25). Catalysed by p-cumate 2,3-dioxygenase subunit alpha: B18_22315; p-cumate 2,3-dioxygenase subunit beta: B18_22325.
  Acetoacetate <=> (R)-3-Hydroxybutanoate. (R)-3-Hydroxybutanoate + NAD+ <=> Acetoacetate + NADH + H+ (R01361, EC 1.1.1.30). Catalysed by 3-hydroxybutyrate dehydrogenase: B18_21915.
  1-Dephospho-KDO2-lipid A <=> 1-PEtN-KDO2-lipid A. Phosphatidylethanolamine + 1-Dephospho-KDO2-lipid A <=> Diacylglycerol + 1-PEtN-KDO2-lipid A (R12202, EC 2.7.8.43). Catalysed by lipid A ethanolaminephosphotransferase: B18_21755, B18_29555.
  3-Aminopropanal <=> beta-Alanine. 3-Aminopropanal + NAD+ + H2O <=> beta-Alanine + NADH + H+ (R00904, EC 1.2.1.3). Catalysed by aldehyde dehydrogenase (NAD+): B18_11365.
  8-Amino-7-(carboxyamino)nonanoate <=> Dethiobiotin. 8-Amino-7-(carboxyamino)nonanoate + ATP <=> Dethiobiotin + ADP + Orthophosphate (R12934, EC 6.3.3.3). Catalysed by dethiobiotin synthetase: B18_05350.
  CDP-4-dehydro-6-deoxy-D-glucose <=> CDP-4-dehydro-3,6-dideoxy-D-glucose. CDP-4-dehydro-3,6-dideoxy-D-glucose + NAD+ + H2O <=> CDP-4-dehydro-6-deoxy-D-glucose + NADH + H+ (R03391, EC 1.17.1.1). Catalysed by CDP-4-dehydro-6-deoxyglucose reductase, E3: B18_09620.
  CDP-4-dehydro-6-deoxy-D-glucose <=> CDP-4-dehydro-3,6-dideoxy-D-glucose. CDP-4-dehydro-3,6-dideoxy-D-glucose + NADP+ + H2O <=> CDP-4-dehydro-6-deoxy-D-glucose + NADPH + H+ (R03392, EC 1.17.1.1). Catalysed by CDP-4-dehydro-6-deoxyglucose reductase, E3: B18_09620.
  S-Adenosyl-L-homocysteine <=> L-Homocysteine. S-Adenosyl-L-homocysteine + H2O <=> Adenosine + L-Homocysteine (R00192, EC 3.13.2.1). Catalysed by adenosylhomocysteinase: B18_05705.
  1D-myo-Inositol 3-phosphate <=> myo-Inositol. 1D-myo-Inositol 3-phosphate + H2O <=> myo-Inositol + Orthophosphate (R01187, EC 3.1.3.25). Catalysed by myo-inositol-1(or 4)-monophosphatase: B18_02105.
  L-Arginine <=> Agmatine. L-Arginine <=> Agmatine + CO2 (R00566, EC 4.1.1.19). Catalysed by arginine decarboxylase: B18_20955; arginine decarboxylase: B18_11670.
  gamma-Glutamyl-gamma-aminobutyraldehyde <=> 4-(L-gamma-Glutamylamino)butanoate. gamma-Glutamyl-gamma-aminobutyraldehyde + NAD+ + H2O <=> 4-(L-gamma-Glutamylamino)butanoate + NADH + H+ (R07417, EC 1.2.1.99). Catalysed by 4-(gamma-glutamylamino)butanal dehydrogenase: B18_04090, B18_06815.
  gamma-Glutamyl-gamma-aminobutyraldehyde <=> 4-(L-gamma-Glutamylamino)butanoate. gamma-Glutamyl-gamma-aminobutyraldehyde + NADP+ + H2O <=> 4-(L-gamma-Glutamylamino)butanoate + NADPH + H+ (R07418, EC 1.2.1.99). Catalysed by 4-(gamma-glutamylamino)butanal dehydrogenase: B18_04090, B18_06815.
  (S)-Malate <=> Pyruvate + CO2. (S)-Malate + NADP+ <=> Pyruvate + CO2 + NADPH + H+ (R00216, EC 1.1.1.40). Catalysed by malate dehydrogenase (oxaloacetate-decarboxylating)(NADP+): B18_10610.
  UDP-alpha-D-galactose <=> UDP-glucose. UDP-glucose <=> UDP-alpha-D-galactose (R00291, EC 5.1.3.2). Catalysed by UDP-glucose 4-epimerase: B18_03445, B18_18695.
  sn-Glycerol 3-phosphate <=> 1-Acyl-sn-glycerol 3-phosphate. sn-Glycerol 3-phosphate + Acyl-CoA <=> 1-Acyl-sn-glycerol 3-phosphate + CoA (R00851, EC 2.3.1.15). Catalysed by glycerol-3-phosphate O-acyltransferase: B18_01350.
  1-Acyl-sn-glycerol 3-phosphate <=> Phosphatidate. Phosphatidate + CoA <=> 1-Acyl-sn-glycerol 3-phosphate + Acyl-CoA (R02241, EC 2.3.1.51). Catalysed by 1-acyl-sn-glycerol-3-phosphate acyltransferase: B18_07885.
  (S)-1-Pyrroline-5-carboxylate <=> L-Proline. L-Proline + NAD+ <=> (S)-1-Pyrroline-5-carboxylate + NADH + H+ (R01248, EC 1.5.1.2). Catalysed by pyrroline-5-carboxylate reductase: B18_05900.
  Prephenate <=> 3-(4-Hydroxyphenyl)pyruvate. Prephenate + NAD+ <=> 3-(4-Hydroxyphenyl)pyruvate + CO2 + NADH + H+ (R01728, EC 1.3.1.12). Catalysed by cyclohexadieny/prephenate dehydrogenase / 3-phosphoshikimate 1-carboxyvinyltransferase: B18_28790.
  4-Aminobutanoate <=> Succinate semialdehyde. 4-Aminobutanoate + 2-Oxoglutarate <=> Succinate semialdehyde + L-Glutamate (R01648, EC 2.6.1.19). Catalysed by 5-aminovalerate/4-aminobutyrate aminotransferase: B18_06565.
  Succinate semialdehyde <=> Succinate. Succinate semialdehyde + NAD+ + H2O <=> Succinate + NADH + H+ (R00713, EC 1.2.1.16). Catalysed by succinate-semialdehyde dehydrogenase / glutarate-semialdehyde dehydrogenase: B18_06570.
  Succinate semialdehyde <=> Succinate. Succinate semialdehyde + NADP+ + H2O <=> Succinate + NADPH + H+ (R00714, EC 1.2.1.16, 1.2.1.79). Catalysed by succinate-semialdehyde dehydrogenase / glutarate-semialdehyde dehydrogenase: B18_06570.
  Siroheme <=> 12,18-Didecarboxysiroheme. Siroheme <=> 12,18-Didecarboxysiroheme + 2 CO2 (R12000, EC 4.1.1.111). Catalysed by siroheme decarboxylase: B18_05295, B18_05300, B18_05305, B18_05310.
  L-Arogenate <=> L-Phenylalanine. L-Arogenate <=> L-Phenylalanine + H2O + CO2 (R00691, EC 4.2.1.51, 4.2.1.91). Catalysed by cyclohexadienyl dehydratase: B18_00430; chorismate mutase / prephenate dehydratase: B18_28800.
  L-Ornithine <=> Putrescine. L-Ornithine <=> Putrescine + CO2 (R00670, EC 4.1.1.17). Catalysed by ornithine decarboxylase: B18_13550.
  Nitrate <=> Nitrite. Nitrate + Hydroquinone <=> Nitrite + Quinone + H2O (R09497, EC 1.7.5.1). Catalysed by nitrate reductase / nitrite oxidoreductase, alpha subunit: B18_02400; nitrate reductase / nitrite oxidoreductase, beta subunit: B18_02395; nitrate reductase gamma subunit: B18_02385.
  Thiosulfate <=> Tetrathionate. 2 Thiosulfate + 2 Ferricytochrome c <=> Tetrathionate + 2 Ferrocytochrome c (R00029, EC 1.8.2.2). Catalysed by thiosulfate dehydrogenase: B18_13170, B18_24480.
  Hexadecanoic acid <=> Palmitoyl-CoA. ATP + Hexadecanoic acid + CoA <=> AMP + Palmitoyl-CoA + Diphosphate (R01280, EC 6.2.1.3). Catalysed by long-chain-fatty-acid---CoA ligase: B18_19870, B18_29485, B18_29490.
  Ubiquinone + NADH + H+ => Ubiquinol + NAD+. Ubiquinone + NADH + H+ + 4 H+ <=> Ubiquinol + NAD+ + 4 H+ (R11945, EC 7.1.1.2). Catalysed by NADH-quinone oxidoreductase subunit A: B18_21300, B18_25625; NADH-quinone oxidoreductase subunit B: B18_25630; NADH-quinone oxidoreductase subunit E: B18_25640; NADH-quinone oxidoreductase subunit F: B18_25645; NADH-quinone oxidoreductase subunit G: B18_25650; NADH-quinone oxidoreductase subunit H: B18_25655; NADH-quinone oxidoreductase subunit I: B18_25660; NADH-quinone oxidoreductase subunit J: B18_25665; NADH-quinone oxidoreductase subunit K: B18_25670; NADH-quinone oxidoreductase subunit L: B18_25675; NADH-quinone oxidoreductase subunit M: B18_25680; NADH-quinone oxidoreductase subunit N: B18_25685; NADH-quinone oxidoreductase subunit C/D: B18_25635.
  D-Ribose 5-phosphate <=> 5-Phospho-alpha-D-ribose 1-diphosphate. ATP + D-Ribose 5-phosphate <=> AMP + 5-Phospho-alpha-D-ribose 1-diphosphate (R01049, EC 2.7.6.1). Catalysed by ribose-phosphate pyrophosphokinase: B18_12645.
  2-Oxoadipate <=> Glutaryl-CoA. 2-Oxoadipate + CoA + NAD+ <=> Glutaryl-CoA + CO2 + NADH + H+ (R01933, EC 1.2.1.-). Catalysed by dihydrolipoyl dehydrogenase: B18_11720, B18_19720, B18_23325; 2-oxoglutarate dehydrogenase E2 component (dihydrolipoamide succinyltransferase): B18_19715.
  3-Dehydroshikimate <=> 3,4-Dihydroxybenzoate. 3-Dehydroshikimate <=> 3,4-Dihydroxybenzoate + H2O (R01627, EC 4.2.1.118). Catalysed by 3-dehydroshikimate dehydratase: B18_06700.
  Malonyl-[acyl-carrier protein] + Hexadecanoyl-[acp] <=> 3-Oxostearoyl-[acp]. Hexadecanoyl-[acp] + Malonyl-[acyl-carrier protein] <=> 3-Oxostearoyl-[acp] + Acyl-carrier protein + CO2 (R07762, EC 2.3.1.179, 2.3.1.41). Catalysed by 3-oxoacyl-[acyl-carrier-protein] synthase I: B18_07395, B18_19830; 3-oxoacyl-[acyl-carrier-protein] synthase II: B18_18630, B18_27795.
  3-Oxostearoyl-[acp] <=> (3R)-3-Hydroxyoctadecanoyl-[acyl-carrier protein]. 3-Oxostearoyl-[acp] + NADPH + H+ <=> (3R)-3-Hydroxyoctadecanoyl-[acyl-carrier protein] + NADP+ (R07763, EC 1.1.1.100). Catalysed by 3-oxoacyl-[acyl-carrier protein] reductase: B18_03550, B18_06975, B18_08140, B18_12015, B18_14405, B18_19120, B18_27805.
  (3R)-3-Hydroxyoctadecanoyl-[acyl-carrier protein] <=> (2E)-Octadecenoyl-[acp]. (3R)-3-Hydroxyoctadecanoyl-[acyl-carrier protein] <=> (2E)-Octadecenoyl-[acp] + H2O (R07764, EC 2.3.1.-, 4.2.1.-). Catalysed by 3-hydroxyacyl-[acyl-carrier-protein] dehydratase: B18_01210.
  (2E)-Octadecenoyl-[acp] <=> Octadecanoyl-[acyl-carrier protein]. (2E)-Octadecenoyl-[acp] + NADH + H+ <=> Octadecanoyl-[acyl-carrier protein] + NAD+ (R07765, EC 1.3.1.9). Catalysed by enoyl-[acyl-carrier protein] reductase I: B18_20895.
  Retinol <=> Retinal. Retinol + NAD+ <=> Retinal + NADH + H+ (R02124, EC 1.1.1.1). Catalysed by S-(hydroxymethyl)glutathione dehydrogenase / alcohol dehydrogenase: B18_01130; alcohol dehydrogenase, propanol-preferring: B18_08630.
  CoA <=> Acyl-carrier protein. CoA + Apo-[acyl-carrier protein] <=> Adenosine 3',5'-bisphosphate + Acyl-carrier protein (R01625, EC 2.7.8.7). Catalysed by enterobactin synthetase component D / holo-[acyl-carrier protein] synthase: B18_17505.
  Acyl-carrier protein <=> Pantetheine 4'-phosphate. Acyl-carrier protein + H2O <=> Pantetheine 4'-phosphate + Apo-[acyl-carrier protein] (R01623, EC 3.1.4.14). Catalysed by acyl carrier protein phosphodiesterase: B18_14595.
  Pantetheine 4'-phosphate <=> Dephospho-CoA. Dephospho-CoA + H2O <=> Pantetheine 4'-phosphate + AMP (R03036, EC 3.6.1.9). Catalysed by nucleoside triphosphate diphosphatase: B18_16345.
  Acetoacetyl-CoA <=> Acetoacetate. Succinyl-CoA + Acetoacetate <=> Succinate + Acetoacetyl-CoA (R00410, EC 2.8.3.5). Catalysed by 3-oxoacid CoA-transferase subunit A: B18_21895; 3-oxoacid CoA-transferase subunit B: B18_21900.
  Acetoacetyl-CoA <=> Acetoacetate. ATP + Acetoacetate + CoA <=> AMP + Diphosphate + Acetoacetyl-CoA (R01357, EC 6.2.1.16). Catalysed by acetoacetyl-CoA synthetase: B18_21885.
  Acetoacetyl-CoA <=> (S)-3-Hydroxybutanoyl-CoA. (S)-3-Hydroxybutanoyl-CoA + NADP+ <=> Acetoacetyl-CoA + NADPH + H+ (R01976, EC 1.1.1.157). Catalysed by 3-hydroxybutyryl-CoA dehydrogenase: B18_00935, B18_19925.
  (S)-3-Hydroxybutanoyl-CoA <=> (R)-3-Hydroxybutanoyl-CoA (R03276, EC 5.1.2.3). Catalysed by 3-hydroxyacyl-CoA dehydrogenase / enoyl-CoA hydratase / 3-hydroxybutyryl-CoA epimerase: B18_20510; 3-hydroxyacyl-CoA dehydrogenase / enoyl-CoA hydratase / 3-hydroxybutyryl-CoA epimerase / enoyl-CoA isomerase: B18_28045.
  (R)-3-Hydroxybutanoyl-CoA <=> Poly-beta-hydroxybutyrate. n (R)-3-Hydroxybutanoyl-CoA <=> Poly-beta-hydroxybutyrate + n CoA (R04254, EC 2.3.1.304). Catalysed by poly[(R)-3-hydroxyalkanoate] polymerase subunit PhaC: B18_10550, B18_10560.
  Crotonoyl-CoA <=> Butanoyl-CoA. Butanoyl-CoA + NAD+ <=> Crotonoyl-CoA + NADH + H+ (R01171, EC 1.3.1.44). Catalysed by enoyl-[acyl-carrier protein] reductase / trans-2-enoyl-CoA reductase (NAD+): B18_27720.
  3-Oxopropanoate <=> beta-Alanine. L-Alanine + 3-Oxopropanoate <=> Pyruvate + beta-Alanine (R00907, EC 2.6.1.18). Catalysed by beta-alanine--pyruvate transaminase: B18_07225, B18_09230.
  Propanoyl-CoA <=> Propanoyl phosphate. Propanoyl-CoA + Orthophosphate <=> Propanoyl phosphate + CoA (R00921, EC 2.3.1.8). Catalysed by phosphate acetyltransferase: B18_15820.
  Propanoyl-CoA <=> 2-Methylacetoacetyl-CoA. Propanoyl-CoA + Acetyl-CoA <=> CoA + 2-Methylacetoacetyl-CoA (R00927, EC 2.3.1.16). Catalysed by acetyl-CoA acyltransferase: B18_00325, B18_27665, B18_28040.
  Propanoyl-CoA <=> Enzyme N6-(S-propyldihydrolipoyl)lysine. Propanoyl-CoA + Enzyme N6-(dihydrolipoyl)lysine <=> CoA + Enzyme N6-(S-propyldihydrolipoyl)lysine (R10998, EC 2.3.1.168). Catalysed by 2-oxoisovalerate dehydrogenase E2 component (dihydrolipoyl transacylase): B18_00130, B18_23320.
  2,5-Dichloro-4-oxohex-2-enedioate <=> 2,5-Dichloro-carboxymethylenebut-2-en-4-olide. 2,5-Dichloro-carboxymethylenebut-2-en-4-olide + H2O <=> 2,5-Dichloro-4-oxohex-2-enedioate (R06835, EC 3.1.1.45). Catalysed by carboxymethylenebutenolidase: B18_25860.
  Fumarate <=> L-Aspartate. L-Aspartate <=> Fumarate + Ammonia (R00490, EC 4.3.1.1). Catalysed by aspartate ammonia-lyase: B18_08620.
  L-Glutamate <=> L-Glutamine. L-Glutamine + H2O <=> L-Glutamate + Ammonia (R00256, EC 3.5.1.2, 3.5.1.38, 6.3.5.5). Catalysed by glutaminase: B18_19975; carbamoyl-phosphate synthase large subunit: B18_12170; carbamoyl-phosphate synthase small subunit: B18_12160; glutamin-(asparagin-)ase: B18_18425.
  2-Oxoglutaramate <=> 2-Oxoglutarate. 2-Oxoglutaramate + H2O <=> 2-Oxoglutarate + Ammonia (R00269, EC 3.5.1.3). Catalysed by omega-amidase: B18_02000.
  L-Glutamate <=> D-Glutamate (R00260, EC 5.1.1.3). Catalysed by glutamate racemase: B18_12690.
  2-Oxoglutarate <=> L-Glutamate. 2 L-Glutamate + NADP+ <=> L-Glutamine + 2-Oxoglutarate + NADPH + H+ (R00114, EC 1.4.1.13). Catalysed by glutamate synthase (NADPH) large chain: B18_10660; glutamate synthase (NADPH) small chain: B18_10665.
  L-Glutamate <=> (S)-1-Pyrroline-5-carboxylate. (S)-1-Pyrroline-5-carboxylate + NAD+ + 2 H2O <=> L-Glutamate + NADH + H+ (R00707, EC 1.2.1.88). Catalysed by RHH-type transcriptional regulator, proline utilization regulon repressor / proline dehydrogenase / delta 1-pyrroline-5-carboxylate dehydrogenase: B18_15510.
  2-Oxoglutarate <=> L-Glutamate. L-Glutamate + NAD+ + H2O <=> 2-Oxoglutarate + Ammonia + NADH + H+ (R00243, EC 1.4.1.2). Catalysed by glutamate dehydrogenase: B18_28315.
  Glyoxylate <=> 2-Hydroxy-3-oxopropanoate. 2 Glyoxylate <=> 2-Hydroxy-3-oxopropanoate + CO2 (R00013, EC 4.1.1.47). Catalysed by tartronate-semialdehyde synthase: B18_19285.
  Glyoxylate <=> Glycolate. Glycolate + NADP+ <=> Glyoxylate + NADPH + H+ (R00465, EC 1.1.1.79). Catalysed by glyoxylate/hydroxypyruvate/2-ketogluconate reductase: B18_02520.
  (4R)-4-Hydroxy-2-oxoglutarate <=> L-erythro-4-Hydroxyglutamate. L-erythro-4-Hydroxyglutamate + 2-Oxoglutarate <=> (4R)-4-Hydroxy-2-oxoglutarate + L-Glutamate (R05052, EC 2.6.1.1). Catalysed by aspartate aminotransferase: B18_16000.
  L-erythro-4-Hydroxyglutamate <=> L-1-Pyrroline-3-hydroxy-5-carboxylate. L-1-Pyrroline-3-hydroxy-5-carboxylate + NAD+ + 2 H2O <=> L-erythro-4-Hydroxyglutamate + NADH + H+ (R04444, EC 1.2.1.88). Catalysed by RHH-type transcriptional regulator, proline utilization regulon repressor / proline dehydrogenase / delta 1-pyrroline-5-carboxylate dehydrogenase: B18_15510.
  L-erythro-4-Hydroxyglutamate <=> L-1-Pyrroline-3-hydroxy-5-carboxylate. L-1-Pyrroline-3-hydroxy-5-carboxylate + NADP+ + 2 H2O <=> L-erythro-4-Hydroxyglutamate + NADPH + H+ (R04445, EC 1.2.1.88). Catalysed by RHH-type transcriptional regulator, proline utilization regulon repressor / proline dehydrogenase / delta 1-pyrroline-5-carboxylate dehydrogenase: B18_15510.
  L-erythro-4-Hydroxyglutamate <=> L-4-Hydroxyglutamate semialdehyde. L-erythro-4-Hydroxyglutamate + NADH + H+ <=> L-4-Hydroxyglutamate semialdehyde + NAD+ + H2O (R05051, EC 1.2.1.88). Catalysed by RHH-type transcriptional regulator, proline utilization regulon repressor / proline dehydrogenase / delta 1-pyrroline-5-carboxylate dehydrogenase: B18_15510.
  Glyoxylate <=> Glycolate. Glycolate + Acceptor <=> Glyoxylate + Reduced acceptor (R00476, EC 1.1.99.14). Catalysed by glycolate dehydrogenase FAD-linked subunit: B18_09020; glycolate dehydrogenase FAD-binding subunit: B18_09025; glycolate dehydrogenase iron-sulfur subunit: B18_09030.
  Pyridoxine <=> Pyridoxine phosphate. ATP + Pyridoxine <=> ADP + Pyridoxine phosphate (R01909, EC 2.7.1.35). Catalysed by pyridoxine kinase: B18_08180.
  Hydroxypyruvate <=> 2-Hydroxy-3-oxopropanoate (R01394, EC 5.3.1.22). Catalysed by hydroxypyruvate isomerase: B18_19280.
  Glycine <=> L-Threonine. L-Threonine <=> Glycine + Acetaldehyde (R00751, EC 4.1.2.48). Catalysed by threonine aldolase: B18_08700, B18_16160.
  Glycine <=> Hydrogen cyanide. Glycine + 2 Acceptor <=> Hydrogen cyanide + CO2 + 2 Reduced acceptor (R05704, EC 1.4.99.5). Catalysed by hydrogen cyanide synthase HcnA: B18_22880; hydrogen cyanide synthase HcnB: B18_22885; hydrogen cyanide synthase HcnC: B18_22890.
  Ammonia <=> Hydroxylamine. Ammonia + NAD+ + H2O <=> Hydroxylamine + NADH + H+ (R00143, EC 1.7.99.1). Catalysed by nitrite reductase (NO-forming) / hydroxylamine reductase: B18_05275.
  Ammonia <=> Carbamoyl phosphate. ATP + Ammonia + HCO3- <=> ADP + Carbamoyl phosphate + H2O (R00150, EC 2.7.2.2). Catalysed by carbamate kinase: B18_09960.
  Oxaloacetate <=> Pyruvate. Oxaloacetate <=> Pyruvate + CO2 (R00217, EC 4.1.1.112). Catalysed by oxaloacetate decarboxylase: B18_11500.
  Pyruvate <=> (S)-Lactate. (S)-Lactate + 2 Ferricytochrome c <=> Pyruvate + 2 Ferrocytochrome c + 2 H+ (R00196, EC 1.1.2.3). Catalysed by L-lactate dehydrogenase (cytochrome): B18_12095, B18_23990.
  Acetate <=> Acetyl-CoA. ATP + Acetate + CoA <=> ADP + Acetyl-CoA + Orthophosphate (R00229, EC 6.2.1.13). Catalysed by acetate---CoA ligase (ADP-forming): B18_10955, B18_16725.
  Acetate <=> Acetyl adenylate. ATP + Acetate <=> Diphosphate + Acetyl adenylate (R00316, EC 6.2.1.1). Catalysed by acetyl-CoA synthetase: B18_12290, B18_16085, B18_24860.
  Acetyl adenylate <=> Acetyl-CoA. Acetyl adenylate + CoA <=> AMP + Acetyl-CoA (R00236, EC 6.2.1.1). Catalysed by acetyl-CoA synthetase: B18_12290, B18_16085, B18_24860.
  Acetaldehyde <=> Acetate. Acetaldehyde + NAD+ + H2O <=> Acetate + NADH + H+ (R00710, EC 1.2.1.3). Catalysed by aldehyde dehydrogenase (NAD+): B18_11365.
  Acetaldehyde <=> Acetate. Acetaldehyde + NADP+ + H2O <=> Acetate + NADPH + H+ (R00711, EC 1.2.1.-). Catalysed by aldehyde dehydrogenase: B18_03145, B18_21820.
  Acetaldehyde <=> Phosphonoacetaldehyde. Phosphonoacetaldehyde + H2O <=> Acetaldehyde + Orthophosphate (R00747, EC 3.11.1.1). Catalysed by phosphonoacetaldehyde hydrolase: B18_18295.
  Methylphosphonate <=> alpha-D-Ribose 1-methylphosphonate 5-triphosphate. ATP + Methylphosphonate <=> alpha-D-Ribose 1-methylphosphonate 5-triphosphate + Adenine (R10185, EC 2.7.8.37). Catalysed by alpha-D-ribose 1-methylphosphonate 5-triphosphate synthase subunit PhnL: B18_29900; alpha-D-ribose 1-methylphosphonate 5-triphosphate synthase subunit PhnI: B18_29915; alpha-D-ribose 1-methylphosphonate 5-triphosphate synthase subunit PhnH: B18_29920; alpha-D-ribose 1-methylphosphonate 5-triphosphate synthase subunit PhnG: B18_29925.
  alpha-D-Ribose 1-methylphosphonate 5-triphosphate <=> alpha-D-Ribose 1-methylphosphonate 5-phosphate. alpha-D-Ribose 1-methylphosphonate 5-triphosphate + H2O <=> alpha-D-Ribose 1-methylphosphonate 5-phosphate + Diphosphate (R10186, EC 3.6.1.63). Catalysed by alpha-D-ribose 1-methylphosphonate 5-triphosphate diphosphatase: B18_29895.
  alpha-D-Ribose 1-methylphosphonate 5-phosphate <=> alpha-D-Ribose 1,2-cyclic phosphate 5-phosphate. alpha-D-Ribose 1-methylphosphonate 5-phosphate + S-Adenosyl-L-methionine + Reduced acceptor <=> alpha-D-Ribose 1,2-cyclic phosphate 5-phosphate + Methane + L-Methionine + 5'-Deoxyadenosine + Acceptor (R10204, EC 4.7.1.1). Catalysed by alpha-D-ribose 1-methylphosphonate 5-phosphate C-P lyase: B18_29910.
  alpha-D-Ribose 1,2-cyclic phosphate 5-phosphate <=> D-Ribose 1,5-bisphosphate. alpha-D-Ribose 1,2-cyclic phosphate 5-phosphate + H2O <=> D-Ribose 1,5-bisphosphate (R10205, EC 3.1.4.55). Catalysed by phosphoribosyl 1,2-cyclic phosphate phosphodiesterase: B18_29885.
  D-Ribose 1,5-bisphosphate <=> 5-Phospho-alpha-D-ribose 1-diphosphate. D-Ribose 1,5-bisphosphate + ATP <=> 5-Phospho-alpha-D-ribose 1-diphosphate + ADP (R06836, EC 2.7.4.23). Catalysed by ribose 1,5-bisphosphokinase: B18_29890.
  (R)-Lactate <=> Methylglyoxal. (R)-Lactate <=> Methylglyoxal + H2O (R09796, EC 4.2.1.130). Catalysed by D-lactate dehydratase / protein deglycase: B18_17365.
  Acetyl phosphate <=> Acetate. Acetyl phosphate + H2O <=> Acetate + Orthophosphate (R00317, EC 3.6.1.7). Catalysed by acylphosphatase: B18_16450.
  Pyruvate <=> Acetyl-CoA. Pyruvate + CoA + NAD+ <=> Acetyl-CoA + CO2 + NADH + H+ (R00209, EC 1.2.1.104). Catalysed by pyruvate dehydrogenase E1 component: B18_10765; dihydrolipoyl dehydrogenase: B18_11720, B18_19720, B18_23325; pyruvate dehydrogenase E2 component (dihydrolipoyllysine-residue acetyltransferase): B18_03875, B18_10760.
  Pyruvate <=> (R)-Lactate. (R)-Lactate + Acceptor <=> Pyruvate + Reduced acceptor (R00297, EC 1.1.99.6). Catalysed by D-lactate dehydrogenase: B18_12090.
  Pyruvate <=> (R)-Lactate. (R)-Lactate + NAD+ <=> Pyruvate + NADH + H+ (R00704, EC 1.1.1.28). Catalysed by D-lactate dehydrogenase: B18_16305.
  Pyruvate <=> L-Cysteine. L-Cysteine + H2O <=> Hydrogen sulfide + Pyruvate + Ammonia (R00782, EC 4.4.1.1, 4.4.1.28). Catalysed by cystathionine gamma-lyase: B18_05865; L-cysteine desulfidase: B18_16955.
  L-Cystine <=> Thiocysteine. L-Cystine + H2O <=> Pyruvate + Ammonia + Thiocysteine (R02408, EC 4.4.1.1). Catalysed by cystathionine gamma-lyase: B18_05865.
  L-Cysteate <=> 3-Sulfopyruvate. L-Cysteate + 2-Oxoglutarate <=> 3-Sulfopyruvate + L-Glutamate (R02433, EC 2.6.1.1). Catalysed by aspartate aminotransferase: B18_16000.
  D-Alanine <=> D-Alanyl-D-alanine. ATP + 2 D-Alanine <=> ADP + Orthophosphate + D-Alanyl-D-alanine (R01150, EC 6.3.2.4). Catalysed by D-alanine-D-alanine ligase: B18_04150, B18_14300.
  Pyruvate <=> Mercaptopyruvate. Mercaptopyruvate + Thioredoxin <=> Hydrogen sulfide + Pyruvate + Thioredoxin disulfide (R03105, EC 2.8.1.2). Catalysed by thiosulfate/3-mercaptopyruvate sulfurtransferase: B18_11065, B18_18200.
  Pyruvate <=> Acetate. Pyruvate + Ubiquinone + H2O <=> Acetate + Ubiquinol + CO2 (R03145, EC 1.2.5.1). Catalysed by pyruvate dehydrogenase (quinone): B18_09310, B18_22445.
  3-Sulfinylpyruvate <=> 3-Sulfino-L-alanine. 3-Sulfino-L-alanine + 2-Oxoglutarate <=> 3-Sulfinylpyruvate + L-Glutamate (R02619, EC 2.6.1.1). Catalysed by aspartate aminotransferase: B18_16000.
  L-Cysteine + [Enzyme]-cysteine <=> [Enzyme]-S-sulfanylcysteine. [Enzyme]-cysteine + L-Cysteine <=> [Enzyme]-S-sulfanylcysteine + L-Alanine (R07460, EC 2.8.1.7). Catalysed by cysteine desulfurase: B18_02085, B18_22215.
  Mercaptopyruvate <=> L-Cysteine. L-Cysteine + 2-Oxoglutarate <=> Mercaptopyruvate + Glutamate (R00896, EC 2.6.1.1). Catalysed by aspartate aminotransferase: B18_16000.
  Phosphoenolpyruvate <=> Pyruvate. Nucleoside triphosphate + Pyruvate <=> NDP + Phosphoenolpyruvate (R02320, EC 2.7.1.40). Catalysed by pyruvate kinase: B18_14715, B18_19265.
  Oxaloacetate <=> L-Aspartate. L-Aspartate + H2O + Oxygen <=> Oxaloacetate + Ammonia + Hydrogen peroxide (R00357, EC 1.4.3.16). Catalysed by L-aspartate oxidase: B18_15405.
  Glyoxylate <=> Glycolate. Glycolate + NAD+ <=> Glyoxylate + NADH + H+ (R00717, EC 1.1.1.29). Catalysed by glycerate dehydrogenase: B18_12880.
  2-Oxoglutarate <=> Succinyl-CoA. 2-Oxoglutarate + CoA + NAD+ <=> Succinyl-CoA + CO2 + NADH + H+ (R08549, EC 1.2.1.105). Catalysed by 2-oxoglutarate dehydrogenase E1 component: B18_19710; dihydrolipoyl dehydrogenase: B18_11720, B18_19720, B18_23325; 2-oxoglutarate dehydrogenase E2 component (dihydrolipoamide succinyltransferase): B18_19715.
  D-Glutamate <=> D-Glutamine. D-Glutamine + H2O <=> D-Glutamate + Ammonia (R01579, EC 3.5.1.2, 3.5.1.38). Catalysed by glutaminase: B18_19975; glutamin-(asparagin-)ase: B18_18425.
  (3S)-Citramalyl-CoA <=> Itaconyl-CoA. (3S)-Citramalyl-CoA <=> Itaconyl-CoA + H2O (R02491, EC 4.2.1.56). Catalysed by itaconyl-CoA hydratase / mesaconyl-C4 CoA hydratase: B18_16040.
  (3S)-Citramalyl-CoA <=> (S)-2-Methylmalate. Succinyl-CoA + (S)-2-Methylmalate <=> Succinate + (3S)-Citramalyl-CoA (R03154, EC 2.8.3.22). Catalysed by itaconate CoA-transferase: B18_16060.
  Long-chain acyl-[acyl-carrier protein] <=> 5'-Methylthioadenosine. Acyl-[acyl-carrier protein] + S-Adenosyl-L-methionine <=> Acyl-carrier protein + 5'-Methylthioadenosine + N-Acyl-L-homoserine lactone (R08940, EC 2.3.1.184). Catalysed by acyl homoserine lactone synthase: B18_18930; acyl homoserine lactone synthase: B18_00435.
  5'-Methylthioadenosine <=> 5'-S-Methyl-5'-thioinosine. 5'-Methylthioadenosine + H2O <=> 5'-S-Methyl-5'-thioinosine + Ammonia (R09660, EC 3.5.4.31). Catalysed by 5-methylthioadenosine/S-adenosylhomocysteine deaminase: B18_28820.
  5'-S-Methyl-5'-thioinosine <=> S-Methyl-5-thio-D-ribose 1-phosphate. 5'-S-Methyl-5'-thioinosine + Orthophosphate <=> Hypoxanthine + S-Methyl-5-thio-D-ribose 1-phosphate (R09668, EC 2.4.2.44). Catalysed by 5'-methylthioinosine phosphorylase: B18_27995.
  Succinate semialdehyde <=> 2,4-Dihydroxyhept-2-enedioate. Succinate semialdehyde + Pyruvate <=> 2,4-Dihydroxyhept-2-enedioate (R01647, EC 4.1.2.52). Catalysed by 4-hydroxy-2-oxoheptanedioate aldolase: B18_03755.
  2-Methylpropanoyl-CoA <=> 2-Methylprop-2-enoyl-CoA. 2-Methylpropanoyl-CoA + Acceptor <=> 2-Methylprop-2-enoyl-CoA + Reduced acceptor (R02661, EC 1.3.8.1, 1.3.8.7). Catalysed by butyryl-CoA dehydrogenase: B18_24845; acyl-CoA dehydrogenase: B18_10870, B18_10950, B18_16045, B18_19450, B18_23035, B18_24835.
  2-Methylprop-2-enoyl-CoA <=> (S)-3-Hydroxyisobutyryl-CoA. 2-Methylprop-2-enoyl-CoA + H2O <=> (S)-3-Hydroxyisobutyryl-CoA (R04224, EC 4.2.1.17). Catalysed by enoyl-CoA hydratase: B18_00940, B18_19930; 3-hydroxyacyl-CoA dehydrogenase / enoyl-CoA hydratase / 3-hydroxybutyryl-CoA epimerase: B18_20510; 3-hydroxyacyl-CoA dehydrogenase / enoyl-CoA hydratase / 3-hydroxybutyryl-CoA epimerase / enoyl-CoA isomerase: B18_28045.
  (S)-3-Hydroxyisobutyrate <=> (S)-Methylmalonate semialdehyde. (S)-3-Hydroxyisobutyrate + NAD+ <=> (S)-Methylmalonate semialdehyde + NADH + H+ (R05066, EC 1.1.1.31). Catalysed by 3-hydroxyisobutyrate dehydrogenase: B18_00825.
  (S)-Methylmalonate semialdehyde <=> Propanoyl-CoA. (S)-Methylmalonate semialdehyde + CoA + NAD+ <=> Propanoyl-CoA + CO2 + NADH + H+ (R00935, EC 1.2.1.27). Catalysed by malonate-semialdehyde dehydrogenase (acetylating) / methylmalonate-semialdehyde dehydrogenase: B18_00830, B18_07235, B18_15330.
  (S)-Methylmalonate semialdehyde <=> Methylmalonate. (S)-Methylmalonate semialdehyde + NAD+ + H2O <=> Methylmalonate + NADH + H+ (R03869, EC 1.2.1.3). Catalysed by aldehyde dehydrogenase (NAD+): B18_11365.
  (S)-Methylmalonate semialdehyde <=> L-3-Aminoisobutanoate. L-Alanine + (S)-Methylmalonate semialdehyde <=> Pyruvate + L-3-Aminoisobutanoate (R04187, EC 2.6.1.18). Catalysed by beta-alanine--pyruvate transaminase: B18_07225, B18_09230.
  2-Methylpropanoyl-CoA <=> [Dihydrolipoyllysine-residue (2-methylpropanoyl)transferase] S-(2-methylpropanoyl)dihydrolipoyllysine. 2-Methylpropanoyl-CoA + Enzyme N6-(dihydrolipoyl)lysine <=> CoA + [Dihydrolipoyllysine-residue (2-methylpropanoyl)transferase] S-(2-methylpropanoyl)dihydrolipoyllysine (R02662, EC 2.3.1.168). Catalysed by 2-oxoisovalerate dehydrogenase E2 component (dihydrolipoyl transacylase): B18_00130, B18_23320.
  D-Phenylalanine <=> Phenylpyruvate. D-Phenylalanine + H2O + Quinone <=> Phenylpyruvate + Ammonia + Hydroquinone (R01374, EC 1.4.5.1). Catalysed by D-amino-acid dehydrogenase: B18_09275, B18_10420.
  Phenylpyruvate <=> 2-Hydroxyphenylacetate. Phenylpyruvate + Oxygen <=> 2-Hydroxyphenylacetate + CO2 (R01372, EC 1.13.11.27). Catalysed by 4-hydroxyphenylpyruvate dioxygenase: B18_15975.
  2-Phenylacetamide <=> Phenylacetic acid. 2-Phenylacetamide + H2O <=> Phenylacetic acid + Ammonia (R02540, EC 3.5.1.4). Catalysed by amidase: B18_03960, B18_14650, B18_15170, B18_29835.
  Phenylacetic acid <=> Phenylacetaldehyde. Phenylacetaldehyde + NAD+ + H2O <=> Phenylacetic acid + NADH + H+ (R02536, EC 1.2.1.39). Catalysed by phenylacetaldehyde dehydrogenase: B18_03470.
  2,5-Dihydroxybenzoate <=> Maleylpyruvate. 2,5-Dihydroxybenzoate + Oxygen <=> Maleylpyruvate (R02656, EC 1.13.11.4). Catalysed by gentisate 1,2-dioxygenase: B18_24425.
  3-Fumarylpyruvate <=> Fumarate + Pyruvate. 3-Fumarylpyruvate + H2O <=> Fumarate + Pyruvate (R01085, EC 3.7.1.20). Catalysed by fumarylpyruvate hydrolase: B18_24430.
  L-Phenylalanine <=> N-Acetyl-L-phenylalanine. Acetyl-CoA + L-Phenylalanine <=> CoA + N-Acetyl-L-phenylalanine (R00693, EC 2.3.1.53). Catalysed by L-phenylalanine/L-methionine N-acetyltransferase: B18_18650.
  L-Phenylalanine <=> L-Tyrosine. Tetrahydrobiopterin + L-Phenylalanine + Oxygen <=> Dihydrobiopterin + L-Tyrosine + H2O (R01795, EC 1.14.16.1). Catalysed by phenylalanine-4-hydroxylase: B18_16010.
